One subsystem of Bifidobacterium_breve (ChildrenGutMicrobialGEMs), a genome-scale metabolic model of Bifidobacterium breve: 9 reactions.

1. 3-Carboxy-3-hydroxy-4-methylpentanoate 3-methyl-2-oxobutanoate-lyase, EC 2.3.3.13
   Acetyl-CoA + H2O + 3-Methyl-2-oxobutanoate => H+ + CoA + 2-Isopropylmalate  (cyrosol)

2. 2-Isopropylmalate hydro-lyase, EC 4.2.1.33
   2-Isopropylmalate <=> H2O + 2-Isopropylmaleate  (cyrosol)

3. 3-Isopropylmalate hydro-lyase, EC 4.2.1.33
   3-Isopropylmalate <=> H2O + 2-Isopropylmaleate  (cyrosol)

4. 2 3 Dihydroxy 3 methylpentanoate hydro lyase, EC 4.2.1.9
   2,3-Dihydroxy-3-methylvalerate => H2O + 3MOP  (cyrosol)

5. 3-Isopropylmalate:NAD+ oxidoreductase, EC 1.1.1.85
   NAD + 3-Isopropylmalate <=> H+ + NADH + 2-isopropyl-3-oxosuccinate  (cyrosol)

6. 2-Oxo-4-methyl-3-carboxypentanoate decarboxylation
   H+ + 2-isopropyl-3-oxosuccinate => CO2 + 4MOP  (cyrosol)
   Genes: unknown gene

7. 2 3 Dihydroxy 3 methylpentanoate NADP oxidoreductase, EC 1.1.1.86
   NADP + 2,3-Dihydroxy-3-methylvalerate <=> H+ + NADPH + (R)-3-Hydroxy-3-methyl-2-oxopentanoate  (cyrosol)

8. (S)-2-Aceto-2-hydroxybutanoate:NADP+ oxidoreductase (isomerizing), EC 1.1.1.86
   2-Aceto-2-hydroxybutanoate <=> (R)-3-Hydroxy-3-methyl-2-oxopentanoate  (cyrosol)

9. 2 3 Dihydroxy 3 methylbutanoate NADP oxidoreductase, EC 1.1.1.86
   NADP + 2,3-Dihydroxy-isovalerate <=> H+ + NADPH + 2-Oxo-3-hydroxyisovalerate  (cyrosol)

Subsystem: Valine, leucine and isoleucine biosynthesis